SRR9205905.asm1 (Gibbons-Lab/2021_microbiome_course_data): Transport, Inner Membrane (part 2 of 2)
Organism: an organism or community that the file does not name
189 reactions and 78 genes.
The model file names no subsystems; reactions are grouped by the subsystem or pathway that their identifiers have in BiGG, VMH, KEGG or MetaCyc, so a group may be only a fragment of its pathway.

reaction | equation | compartment | EC | gene rule | PMID
Nitrate transport via ABC system (periplasm) | ATP [cytosol] + H2O [cytosol] + Nitrate [periplasm] → ADP [cytosol] + H+ [cytosol] + Nitrate [cytosol] + Phosphate [cytosol] | several | 3.6.3.26 | k141_45_302 | -
Ornithine transport via ABC system (periplasm) | ATP [cytosol] + H2O [cytosol] + Ornithine [periplasm] → ADP [cytosol] + H+ [cytosol] + Ornithine [cytosol] + Phosphate [cytosol] | several | 3.6.3.21 | k141_55_31 or k141_60_49 | -
Phosphatidate transport via ABC system (n-C12:0, periplasm) | ATP [cytosol] + H2O [cytosol] + 1,2-didodecanoyl-sn-glycerol 3-phosphate [cytosol] → ADP [cytosol] + H+ [cytosol] + 1,2-didodecanoyl-sn-glycerol 3-phosphate [periplasm] + Phosphate [cytosol] | several | - | k141_32_65 | -
Phosphatidate transport via ABC system (n-C14:0, periplasm) | ATP [cytosol] + H2O [cytosol] + 1,2-ditetradecanoyl-sn-glycerol 3-phosphate [cytosol] → ADP [cytosol] + H+ [cytosol] + 1,2-ditetradecanoyl-sn-glycerol 3-phosphate [periplasm] + Phosphate [cytosol] | several | - | k141_32_65 | -
Phosphatidate transport via ABC system (n-C14:1, periplasm) | ATP [cytosol] + H2O [cytosol] + 1,2-ditetradec-7-enoyl-sn-glycerol 3-phosphate [cytosol] → ADP [cytosol] + H+ [cytosol] + 1,2-ditetradec-7-enoyl-sn-glycerol 3-phosphate [periplasm] + Phosphate [cytosol] | several | - | k141_32_65 | -
Phosphatidate transport via ABC system (n-C16:0, periplasm) | ATP [cytosol] + H2O [cytosol] + 1,2-dihexadecanoyl-sn-glycerol 3-phosphate [cytosol] → ADP [cytosol] + H+ [cytosol] + 1,2-dihexadecanoyl-sn-glycerol 3-phosphate [periplasm] + Phosphate [cytosol] | several | - | k141_32_65 | -
Phosphatidate transport via ABC system (n-C16:1, periplasm) | ATP [cytosol] + H2O [cytosol] + 1,2-dihexadec-9-enoyl-sn-glycerol 3-phosphate [cytosol] → ADP [cytosol] + H+ [cytosol] + 1,2-dihexadec-9-enoyl-sn-glycerol 3-phosphate [periplasm] + Phosphate [cytosol] | several | - | k141_32_65 | -
Phosphatidate transport via ABC system (n-C18:0, periplasm) | ATP [cytosol] + H2O [cytosol] + 1,2-dioctadecanoyl-sn-glycerol 3-phosphate [cytosol] → ADP [cytosol] + H+ [cytosol] + 1,2-dioctadecanoyl-sn-glycerol 3-phosphate [periplasm] + Phosphate [cytosol] | several | - | k141_32_65 | -
Phosphatidate transport via ABC system (n-C18:1, periplasm) | ATP [cytosol] + H2O [cytosol] + 1,2-dioctadec-11-enoyl-sn-glycerol 3-phosphate [cytosol] → ADP [cytosol] + H+ [cytosol] + 1,2-dioctadec-11-enoyl-sn-glycerol 3-phosphate [periplasm] + Phosphate [cytosol] | several | - | k141_32_65 | -
Phosphatidylethanolamine transport via ABC system (n-C12:0, periplasm) | ATP [cytosol] + H2O [cytosol] + Phosphatidylethanolamine (didodecanoyl, n-C12:0) [cytosol] → ADP [cytosol] + H+ [cytosol] + Phosphatidylethanolamine (didodecanoyl, n-C12:0) [periplasm] + Phosphate [cytosol] | several | - | k141_32_65 | -
Phosphatidylethanolamine transport via ABC system (n-C14:0, periplasm) | ATP [cytosol] + H2O [cytosol] + Phosphatidylethanolamine (ditetradecanoyl, n-C14:0) [cytosol] → ADP [cytosol] + H+ [cytosol] + Phosphatidylethanolamine (ditetradecanoyl, n-C14:0) [periplasm] + Phosphate [cytosol] | several | - | k141_32_65 | -
Phosphatidylethanolamine transport via ABC system (n-C14:1, periplasm) | ATP [cytosol] + H2O [cytosol] + Phosphatidylethanolamine (ditetradec-7-enoyl, n-C14:1) [cytosol] → ADP [cytosol] + H+ [cytosol] + Phosphatidylethanolamine (ditetradec-7-enoyl, n-C14:1) [periplasm] + Phosphate [cytosol] | several | - | k141_32_65 | -
Phosphatidylethanolamine transport via ABC system (n-C16:0, periplasm) | ATP [cytosol] + H2O [cytosol] + Phosphatidylethanolamine (dihexadecanoyl, n-C16:0) [cytosol] → ADP [cytosol] + H+ [cytosol] + Phosphatidylethanolamine (dihexadecanoyl, n-C16:0) [periplasm] + Phosphate [cytosol] | several | - | k141_32_65 | -
Phosphatidylethanolamine transport via ABC system (n-C16:1, periplasm) | ATP [cytosol] + H2O [cytosol] + Phosphatidylethanolamine (dihexadec-9enoyl, n-C16:1) [cytosol] → ADP [cytosol] + H+ [cytosol] + Phosphatidylethanolamine (dihexadec-9enoyl, n-C16:1) [periplasm] + Phosphate [cytosol] | several | - | k141_32_65 | -
Phosphatidylethanolamine transport via ABC system (n-C18:0, periplasm) | ATP [cytosol] + H2O [cytosol] + Phosphatidylethanolamine (dioctadecanoyl, n-C18:0) [cytosol] → ADP [cytosol] + H+ [cytosol] + Phosphatidylethanolamine (dioctadecanoyl, n-C18:0) [periplasm] + Phosphate [cytosol] | several | - | k141_32_65 | -
Phosphatidylethanolamine transport via ABC system (n-C18:1, periplasm) | ATP [cytosol] + H2O [cytosol] + Phosphatidylethanolamine (dioctadec-11-enoyl, n-C18:1) [cytosol] → ADP [cytosol] + H+ [cytosol] + Phosphatidylethanolamine (dioctadec-11-enoyl, n-C18:1) [periplasm] + Phosphate [cytosol] | several | - | k141_32_65 | -
Phosphatidylglycerol transport via ABC system (n-C12:0, periplasm) | ATP [cytosol] + H2O [cytosol] + Phosphatidylglycerol (didodecanoyl, n-C12:0) [cytosol] → ADP [cytosol] + H+ [cytosol] + Phosphatidylglycerol (didodecanoyl, n-C12:0) [periplasm] + Phosphate [cytosol] | several | - | k141_32_65 | -
Phosphatidylglycerol transport via ABC system (n-C14:0, periplasm) | ATP [cytosol] + H2O [cytosol] + Phosphatidylglycerol (ditetradecanoyl, n-C14:0) [cytosol] → ADP [cytosol] + H+ [cytosol] + Phosphatidylglycerol (ditetradecanoyl, n-C14:0) [periplasm] + Phosphate [cytosol] | several | - | k141_32_65 | -
Phosphatidylglycerol transport via ABC system (n-C14:1, periplasm) | ATP [cytosol] + H2O [cytosol] + Phosphatidylglycerol (ditetradec-7-enoyl, n-C14:1) [cytosol] → ADP [cytosol] + H+ [cytosol] + Phosphatidylglycerol (ditetradec-7-enoyl, n-C14:1) [periplasm] + Phosphate [cytosol] | several | - | k141_32_65 | -
Phosphatidylglycerol transport via ABC system (n-C16:0, periplasm) | ATP [cytosol] + H2O [cytosol] + Phosphatidylglycerol (dihexadecanoyl, n-C16:0) [cytosol] → ADP [cytosol] + H+ [cytosol] + Phosphatidylglycerol (dihexadecanoyl, n-C16:0) [periplasm] + Phosphate [cytosol] | several | - | k141_32_65 | -
Phosphatidylglycerol transport via ABC system (n-C16:1, periplasm) | ATP [cytosol] + H2O [cytosol] + Phosphatidylglycerol (dihexadec-9-enoyl, n-C16:1) [cytosol] → ADP [cytosol] + H+ [cytosol] + Phosphatidylglycerol (dihexadec-9-enoyl, n-C16:1) [periplasm] + Phosphate [cytosol] | several | - | k141_32_65 | -
Phosphatidylglycerol transport via ABC system (n-C18:0, periplasm) | ATP [cytosol] + H2O [cytosol] + Phosphatidylglycerol (dioctadecanoyl, n-C18:0) [cytosol] → ADP [cytosol] + H+ [cytosol] + Phosphatidylglycerol (dioctadecanoyl, n-C18:0) [periplasm] + Phosphate [cytosol] | several | - | k141_32_65 | -
Phosphatidylglycerol transport via ABC system (n-C18:1, periplasm) | ATP [cytosol] + H2O [cytosol] + Phosphatidylglycerol (dioctadec-11-enoyl, n-C18:1) [cytosol] → ADP [cytosol] + H+ [cytosol] + Phosphatidylglycerol (dioctadec-11-enoyl, n-C18:1) [periplasm] + Phosphate [cytosol] | several | - | k141_32_65 | -
Phosphatidylglycerophosphate transport via ABC system (n-C12:0, periplasm) | ATP [cytosol] + H2O [cytosol] + Phosphatidylglycerophosphate (didodecanoyl, n-C12:0) [cytosol] → ADP [cytosol] + H+ [cytosol] + Phosphatidylglycerophosphate (didodecanoyl, n-C12:0) [periplasm] + Phosphate [cytosol] | several | - | k141_32_65 | -
Phosphatidylglycerophosphate transport via ABC system (n-C14:0, periplasm) | ATP [cytosol] + H2O [cytosol] + Phosphatidylglycerophosphate (ditetradecanoyl, n-C14:0) [cytosol] → ADP [cytosol] + H+ [cytosol] + Phosphatidylglycerophosphate (ditetradecanoyl, n-C14:0) [periplasm] + Phosphate [cytosol] | several | - | k141_32_65 | -
Phosphatidylglycerophosphate transport via ABC system (n-C14:1, periplasm) | ATP [cytosol] + H2O [cytosol] + Phosphatidylglycerophosphate (ditetradec-7-enoyl, n-C14:1) [cytosol] → ADP [cytosol] + H+ [cytosol] + Phosphatidylglycerophosphate (ditetradec-7-enoyl, n-C14:1) [periplasm] + Phosphate [cytosol] | several | - | k141_32_65 | -
Phosphatidylglycerophosphate transport via ABC system (n-C16:0, periplasm) | ATP [cytosol] + H2O [cytosol] + Phosphatidylglycerophosphate (dihexadecanoyl, n-C16:0) [cytosol] → ADP [cytosol] + H+ [cytosol] + Phosphatidylglycerophosphate (dihexadecanoyl, n-C16:0) [periplasm] + Phosphate [cytosol] | several | - | k141_32_65 | -
Phosphatidylglycerophosphate transport via ABC system (n-C16:1, periplasm) | ATP [cytosol] + H2O [cytosol] + Phosphatidylglycerophosphate (dihexadec-9-enoyl, n-C16:1) [cytosol] → ADP [cytosol] + H+ [cytosol] + Phosphatidylglycerophosphate (dihexadec-9-enoyl, n-C16:1) [periplasm] + Phosphate [cytosol] | several | - | k141_32_65 | -
Phosphatidylglycerophosphate transport via ABC system (n-C18:0, periplasm) | ATP [cytosol] + H2O [cytosol] + Phosphatidylglycerophosphate (dioctadecanoyl, n-C18:0) [cytosol] → ADP [cytosol] + H+ [cytosol] + Phosphatidylglycerophosphate (dioctadecanoyl, n-C18:0) [periplasm] + Phosphate [cytosol] | several | - | k141_32_65 | -
Phosphatidylglycerophosphate transport via ABC system (n-C18:1, periplasm) | ATP [cytosol] + H2O [cytosol] + Phosphatidylglycerophosphate (dioctadec-11-enoyl, n-C18:1) [cytosol] → ADP [cytosol] + H+ [cytosol] + Phosphatidylglycerophosphate (dioctadec-11-enoyl, n-C18:1) [periplasm] + Phosphate [cytosol] | several | - | k141_32_65 | -
Phosphate transport in via three Na+ symporter (periplasm) | 3 Sodium [periplasm] + Phosphate [periplasm] → 3 Sodium [cytosol] + Phosphate [cytosol] | several | - | k141_8_18 | -
Inorganic diphosphatase (one proton translocation) (periplasm) | H2O [cytosol] + Diphosphate [cytosol] → H+ [periplasm] + 2 Phosphate [cytosol] | several | 3.6.1.1 | k141_55_50 | -
L-Prolinylglycine (Pro-Gly) transport via ABC system (periplasm) | ATP [cytosol] + H2O [cytosol] + L-Prolinylglycine [periplasm] → ADP [cytosol] + H+ [cytosol] + Phosphate [cytosol] + L-Prolinylglycine [cytosol] | several | - | k141_18_10 | -
L-proline transport via ABC system (periplasm) | ATP [cytosol] + H2O [cytosol] + L-Proline [periplasm] → ADP [cytosol] + H+ [cytosol] + Phosphate [cytosol] + L-Proline [cytosol] | several | - | k141_14_91 or k141_21_181 or k141_45_410 or (k141_45_409 and k141_45_410) or (k141_45_408 and k141_45_409 and k141_45_410) | -
Putrescine transport via ABC system (periplasm) | ATP [cytosol] + H2O [cytosol] + Putrescine [periplasm] → ADP [cytosol] + H+ [cytosol] + Phosphate [cytosol] + Putrescine [cytosol] | several | 3.6.3.31 | k141_18_306 or k141_62_13 or (k141_18_304 and k141_18_306) or (k141_18_304 and k141_31_34) or (k141_18_305 and k141_18_306) or (k141_18_304 and k141_18_305 and k141_18_306) or (k141_18_304 and k141_18_305 and k141_31_34) | -
Putrescine transport in via proton symport | H+ [periplasm] + Putrescine [periplasm] → H+ [cytosol] + Putrescine [cytosol] | several | - | k141_21_288 | -
P methyltoluene passive diffusion | P-methyltoluene [periplasm] → P-methyltoluene [cytosol] | several | - | - | -
D-ribose transport via ABC system (periplasm) | ATP [cytosol] + H2O [cytosol] + D-Ribose [periplasm] → ADP [cytosol] + H+ [cytosol] + Phosphate [cytosol] + D-Ribose [cytosol] | several | 3.6.3.17 | k141_18_215 or k141_56_253 or (k141_18_215 and k141_45_412) | -
Salmochelin S4 transport via ABC system periplasm | ATP [cytosol] + H2O [cytosol] + Salmochelin-S4 [cytosol] → ADP [cytosol] + H+ [cytosol] + Phosphate [cytosol] + Salmochelin-S4 [periplasm] | several | - | k141_45_216 or k141_45_217 | -
Sulfite transport via ABC system (periplasm) | ATP [cytosol] + H2O [cytosol] + Sulfite [periplasm] → ADP [cytosol] + H+ [cytosol] + Phosphate [cytosol] + Sulfite [cytosol] | several | - | k141_5_310 or k141_60_49 | -
Sulfate transport via sodium symport | Sodium [periplasm] + Sulfate [periplasm] → Sodium [cytosol] + Sulfate [cytosol] | several | - | k141_31_74 | -
D-tartrate transport via proton symport (3 H) (periplasm) | 3 H+ [periplasm] + D-tartrate [periplasm] → 3 H+ [cytosol] + D-tartrate [cytosol] | several | - | k141_25_82 | -
Thymidine transport in via proton symport (periplasm) | H+ [periplasm] + Thymidine [periplasm] → H+ [cytosol] + Thymidine [cytosol] | several | - | k141_14_80 | -
L-threonine transport via ABC system (periplasm) | ATP [cytosol] + H2O [cytosol] + L-Threonine [periplasm] → ADP [cytosol] + H+ [cytosol] + Phosphate [cytosol] + L-Threonine [cytosol] | several | - | k141_60_51 or (k141_14_84 and k141_60_51) or (k141_18_215 and k141_60_51) | -
Trinitrotoluene transport via diffusion  periplasm to cytosol  irreversible | 2 4 6 Trinitrotoluene [periplasm] → 2 4 6 Trinitrotoluene [cytosol] | several | - | - | -
Toluene transport in via proton symport | H+ [periplasm] + Toluene [periplasm] → H+ [cytosol] + Toluene [cytosol] | several | - | - | -
Trehalose transport via PEP:Pyr PTS (periplasm) | Phosphoenolpyruvate [cytosol] + Trehalose [periplasm] → Pyruvate [cytosol] + Alpha,alpha'-Trehalose 6-phosphate [cytosol] | several | 2.7.1.69 | k141_18_134 | -
Tetracycline transport | H+ [periplasm] + Tetracycline [periplasm] → H+ [cytosol] + Tetracycline [cytosol] | several | - | - | -
Uric acid transporter | H+ [periplasm] + Urate [periplasm] → H+ [cytosol] + Urate [cytosol] | several | - | k141_56_130 | -
Urea transport via facilitate diffusion (periplasm) | Urea [periplasm] ⇌ Urea [cytosol] | several | - | - | -
Uridine transport in via proton symport (periplasm) | H+ [periplasm] + Uridine [periplasm] → H+ [cytosol] + Uridine [cytosol] | several | - | k141_14_80 | -
L-valine transport via ABC system (periplasm) | ATP [cytosol] + H2O [cytosol] + L-Valine [periplasm] → ADP [cytosol] + H+ [cytosol] + Phosphate [cytosol] + L-Valine [cytosol] | several | - | k141_21_181 or k141_60_51 or (k141_14_84 and k141_60_51) or (k141_18_215 and k141_60_51) or (k141_59_6 and k141_60_51) | -
Xanthine transport in via proton symport (periplasm) | H+ [periplasm] + Xanthine [periplasm] → H+ [cytosol] + Xanthine [cytosol] | several | - | k141_56_130 or k141_5_445 | -
Xanthine reversible transport (periplasm) | Xanthine [periplasm] ⇌ Xanthine [cytosol] | several | - | - | -
Xanthosine transport via proton symport (periplasm) | H+ [periplasm] + Xanthosine [periplasm] → H+ [cytosol] + Xanthosine [cytosol] | several | - | k141_14_80 | -
D-xylose transport in via proton symport (periplasm) | H+ [periplasm] + D-Xylose [periplasm] → H+ [cytosol] + D-Xylose [cytosol] | several | - | k141_21_449 or k141_21_528 or k141_63_73 | -
Zinc transport out via antiport (periplasm) | H+ [periplasm] + Potassium [periplasm] + Zinc [cytosol] → H+ [cytosol] + Potassium [cytosol] + Zinc [periplasm] | several | - | (k141_56_112 and k141_56_114) or (k141_56_396 and k141_56_397) or (k141_10_32 and k141_56_112 and k141_56_114) or (k141_10_32 and k141_56_396 and k141_56_397) | -
4-hydroxybenzoate transport out via antiporter | 4-Hydroxybenzoate [cytosol] + H+ [periplasm] → 4-Hydroxybenzoate [periplasm] + H+ [cytosol] | several | - | - | -
UHBZ1t LPAREN pp RPAREN | 4-Hydroxybenzoate [periplasm] + H+ [periplasm] → 4-Hydroxybenzoate [cytosol] + H+ [cytosol] | several | - | k141_37_34 | -
Autoinducer-2 ABC transporter | ATP [cytosol] + H2O [cytosol] + (2R,4S)-2-methyl-2,3,3,4-tetrahydroxytetrahydrofuran [periplasm] → ADP [cytosol] + H+ [cytosol] + (2R,4S)-2-methyl-2,3,3,4-tetrahydroxytetrahydrofuran [cytosol] + Phosphate [cytosol] | several | - | k141_18_215 | -
Quorum signal AI-2 exporter | (2R,4S)-2-methyl-2,3,3,4-tetrahydroxytetrahydrofuran [cytosol] → (2R,4S)-2-methyl-2,3,3,4-tetrahydroxytetrahydrofuran [periplasm] | several | - | - | -
L-arginine transport via ABC system (periplasm) | L-Arginine [periplasm] + ATP [cytosol] + H2O [cytosol] → ADP [cytosol] + L-Arginine [cytosol] + H+ [cytosol] + Phosphate [cytosol] | several | 3.6.3.21 | k141_21_181 or k141_48_33 or k141_5_310 or k141_60_49 | -
L-arginine transport out via proton antiport (cytoplasm to periplasm) | L-Arginine [cytosol] + H+ [periplasm] → L-Arginine [periplasm] + H+ [cytosol] | several | - | - | -
Chromate transport via ABC system (periplasm) | ATP [cytosol] + Chromate [periplasm] + H2O [cytosol] → ADP [cytosol] + Chromate [cytosol] + H+ [cytosol] + Phosphate [cytosol] | several | - | k141_5_310 or k141_60_49 | -
Chromate transport out via proton antiport (cytoplasm to periplasm) | Chromate [cytosol] + H+ [periplasm] → Chromate [periplasm] + H+ [cytosol] | several | - | k141_45_395 | -
L-cysteine export via ABC system (cytoplasm to periplasm) | ATP [cytosol] + L-Cysteine [cytosol] + H2O [cytosol] → ADP [cytosol] + L-Cysteine [periplasm] + H+ [cytosol] + Phosphate [cytosol] | several | 3.6.3.21 | k141_32_65 or (k141_18_10 and k141_45_217) or (k141_18_10 and k141_5_413) | -
L-cysteine uptake via ABC system (periplasm) | ATP [cytosol] + L-Cysteine [periplasm] + H2O [cytosol] → ADP [cytosol] + L-Cysteine [cytosol] + H+ [cytosol] + Phosphate [cytosol] | several | 3.6.3.21 | k141_55_31 or k141_60_49 | -
D-arabinose transport via proton symport (periplasm) | D Arabinose [periplasm] + H+ [periplasm] → D Arabinose [cytosol] + H+ [cytosol] | several | - | k141_21_528 | -
D-arabinose transport via proton antiport (periplasm) | D Arabinose [cytosol] + H+ [periplasm] → D Arabinose [periplasm] + H+ [cytosol] | several | - | - | -
Iron (II) transport via ABC system (GTP) (periplasm) | Fe2+ [periplasm] + GTP [cytosol] + H2O [cytosol] → Fe2+ [cytosol] + GDP [cytosol] + H+ [cytosol] + Phosphate [cytosol] | several | - | k141_49_15 | -
Iron(II) transport out via antiport (periplasm) | Fe2+ [cytosol] + H+ [periplasm] + Potassium [periplasm] → Fe2+ [periplasm] + H+ [cytosol] + Potassium [cytosol] | several | - | (k141_56_112 and k141_56_114) or (k141_56_396 and k141_56_397) or (k141_10_32 and k141_56_112 and k141_56_114) or (k141_10_32 and k141_56_396 and k141_56_397) | -
Glycine betaine transport via ABC system (periplasm) | ATP [cytosol] + Glycine betaine [periplasm] + H2O [cytosol] → ADP [cytosol] + Glycine betaine [cytosol] + H+ [cytosol] + Phosphate [cytosol] | several | - | k141_45_410 or (k141_45_409 and k141_45_410) or (k141_45_408 and k141_45_409 and k141_45_410) | -
Glycine betaine transport via proton antiport (periplasm) | Glycine betaine [cytosol] + H+ [periplasm] → Glycine betaine [periplasm] + H+ [cytosol] | several | - | - | -
Glutathione export via ABC system (cytoplasm to periplasm) | ATP [cytosol] + Reduced glutathione [cytosol] + H2O [cytosol] → ADP [cytosol] + Reduced glutathione [periplasm] + H+ [cytosol] + Phosphate [cytosol] | several | - | k141_32_65 or k141_45_217 or (k141_18_10 and k141_45_217) or (k141_18_10 and k141_5_413) | -
Reduced glutathione via ABC system (periplasm) | ATP [cytosol] + Reduced glutathione [periplasm] + H2O [cytosol] → ADP [cytosol] + Reduced glutathione [cytosol] + H+ [cytosol] + Phosphate [cytosol] | several | - | k141_45_331 | -
L-lysine transport via ABC system (periplasm) | ATP [cytosol] + H2O [cytosol] + L-Lysine [periplasm] → ADP [cytosol] + H+ [cytosol] + L-Lysine [cytosol] + Phosphate [cytosol] | several | 3.6.3.21 | k141_21_181 or k141_55_31 or k141_60_49 | -
L-lysine transport out via proton antiport (cytoplasm to periplasm) | H+ [periplasm] + L-Lysine [cytosol] → H+ [cytosol] + L-Lysine [periplasm] | several | - | k141_56_386 | -
Manganese transport in via permease (no H+) | Manganese [cytosol] → Manganese [periplasm] | several | - | k141_42_14 | -
Manganese (Mn+2) transport in via proton symport (periplasm) | H+ [periplasm] + Manganese [periplasm] → H+ [cytosol] + Manganese [cytosol] | several | - | k141_18_149 or k141_21_334 | -
Protoheme transport via ABC system  periplasm to cytosol | ATP [cytosol] + H2O [cytosol] + Protoheme [periplasm] → ADP [cytosol] + H+ [cytosol] + Protoheme [cytosol] + Phosphate [cytosol] | several | - | k141_49_148 and k141_5_254 | -
Protoheme transport via ABC system (periplasm) | ATP [cytosol] + H2O [cytosol] + Protoheme [cytosol] → ADP [cytosol] + H+ [cytosol] + Protoheme [periplasm] + Phosphate [cytosol] | several | 3.6.3.41 | k141_31_34 | -
Spermidine transport via ABC system (periplasm) | ATP [cytosol] + H2O [cytosol] + Spermidine [periplasm] → ADP [cytosol] + H+ [cytosol] + Phosphate [cytosol] + Spermidine [cytosol] | several | 3.6.3.31 | k141_18_306 or (k141_18_304 and k141_18_306) or (k141_18_305 and k141_18_306) or (k141_18_304 and k141_18_305 and k141_18_306) | -
Spermidine transport out via proton antiport (periplasm) | H+ [periplasm] + Spermidine [cytosol] → H+ [cytosol] + Spermidine [periplasm] | several | - | - | -
Uracil transport in via proton symport (periplasm) | H+ [periplasm] + Uracil [periplasm] → H+ [cytosol] + Uracil [cytosol] | several | - | k141_56_130 or k141_5_445 | -
Uracil export via facillitated diffusion (periplasm) | Uracil [cytosol] → Uracil [periplasm] | several | - | - | -